ketogluconate metabolism in an organism or community that the file does not name
Subsystem of LF82 (PaulineGHG/aucomana), a genome-scale metabolic model of an organism or community that the file does not name. It holds 3 reactions and 5 genes.

1. 2-ketogluconate reductase (1.1.1.215-RXN)
   H+ + 2-keto-D-gluconate + NADPH => D-gluconate + NADP+  (cytosol)
   Genes: LF82_0826

2. 2,5-diketo-D-gluconic acid reductase A (1.1.1.274-RXN)
   2-keto-D-gluconate + NADP+ <=> H+ + NADPH + 2,5-didehydro-D-gluconate  (cytosol)
   Genes: (LF82_0493) or (LF82_0494) or (LF82_053) or (LF82_055)

3. 2-dehydro-L-idonate:NADP+ 5-oxidoreductase (RXN0-7020)
   2,5-didehydro-D-gluconate + NADPH + H+ => 2-keto-L-gulonate + NADP+  (cytosol)
   Genes: (LF82_0493) or (LF82_0494)